Path2Models BMID000000142490: Terpenoid backbone biosynthesis
Organism: Escherichia coli O7:K1 str. CE10
16 reactions and 13 genes.
The model assigns no subsystems; reactions are grouped by the KEGG pathway of their KEGG reaction, so a group may be only a fragment of its pathway. Arrows are two-way because the pipeline did not curate directions.

1. Acetyl-CoA:acetyl-CoA C-acetyltransferase (MNXR341_i), EC 2.3.1.16, 2.3.1.9
   CoA + acetoacetyl-CoA(4-) <=> 2 acetyl-CoA(4-)  (intracellular)
   Genes: CE10_2599 or CE10_3272
   KEGG R00238

2. 1-Deoxy-D-xylulose-5-phosphate pyruvate-lyase (carboxylating) (MNXR1819_i), EC 2.2.1.7
   H(+) + pyruvate + D-glyceraldehyde 3-phosphate <=> CO(2) + 1-deoxy-D-xylulose 5-phosphate(2-)  (intracellular)
   Genes: CE10_0387
   KEGG R05636

3. 1-Deoxy-D-xylulose-5-phosphate isomeroreductase (MNXR1818_i), EC 1.1.1.267
   H(+) + NADPH + 1-deoxy-D-xylulose 5-phosphate(2-) <=> 2-C-methyl-D-erythritol 4-phosphate(2-) + NADP(+)  (intracellular)
   Genes: CE10_0175
   KEGG R05688

4. CTP: 2-C-Methyl-D-erythritol 4-phosphate cytidylyltransferase (MNXR3483_i), EC 2.7.7.60
   H(+) + diphosphate(3-) + 4-CDP-2-C-methyl-D-erythritol(2-) <=> H(+) + 2-C-methyl-D-erythritol 4-phosphate(2-) + CTP(3-)  (intracellular)
   Genes: CE10_3172
   KEGG R05633

5. dimethyallyl diphosphate:NADP+ oxidoreductase (MNXR57608_i), EC 1.17.1.2
   Dimethylallyl diphosphate + H2O + NADP(+) <=> H(+) + NADPH + 1-hydroxy-2-methyl-2-(E)-butenyl 4-diphosphate  (intracellular)
   Genes: CE10_0030
   KEGG R07219

6. (E)-4-hydroxy-3-methylbut-2-en-1-yl-diphosphate:oxidized ferredoxin oxidoreductase (hydrating) (MNXR57061_i), EC 1.17.7.1
   H(+) + 2-C-methyl-D-erythritol 2,4-cyclic diphosphate(2-) + 2 reduced ferredoxin <=> 2 oxidized ferredoxin + H2O + 1-hydroxy-2-methyl-2-(E)-butenyl 4-diphosphate  (intracellular)
   Genes: CE10_2945
   KEGG R08689

7. R08210 (MNXR55241_i), EC 1.17.1.2
   Dimethylallyl diphosphate + H2O + NAD(+) <=> H(+) + NADH(2-) + 1-hydroxy-2-methyl-2-(E)-butenyl 4-diphosphate  (intracellular)
   Genes: CE10_0030
   KEGG R08210

8. isopentenyl-diphosphate:NAD(P)+ oxidoreductase (MNXR57060_i), EC 1.17.1.2
   H2O + NADP(+) + Isopentenyl diphosphate <=> H(+) + NADPH + 1-hydroxy-2-methyl-2-(E)-butenyl 4-diphosphate  (intracellular)
   Genes: CE10_0030
   KEGG R05884

9. isopentenyl-diphosphate:NAD+ oxidoreductase (MNXR55660_i), EC 1.17.1.2
   H2O + NAD(+) + Isopentenyl diphosphate <=> H(+) + NADH(2-) + 1-hydroxy-2-methyl-2-(E)-butenyl 4-diphosphate  (intracellular)
   Genes: CE10_0030
   KEGG R08209

10. ATP:4-(Cytidine 5'-diphospho)-2-C-methyl-D-erythritol 2-phosphotransferase (MNXR1102_i), EC 2.7.1.148
   H(+) + 4-CDP-2-C-methyl-D-erythritol 2-phosphate + ADP <=> 4-CDP-2-C-methyl-D-erythritol(2-) + ATP  (intracellular)
   Genes: CE10_1384
   KEGG R05634

11. 2-Phospho-4-(cytidine 5'-diphospho)-2-C-methyl-D-erythritol CMP-lyase (cyclizing) (MNXR3474_i), EC 4.6.1.12
   4-CDP-2-C-methyl-D-erythritol 2-phosphate <=> 2-C-methyl-D-erythritol 2,4-cyclic diphosphate(2-) + CMP  (intracellular)
   Genes: CE10_3171
   KEGG R05637

12. Isopentenyl-diphosphate delta3-delta2-isomerase (MNXR55657_i), EC 5.3.3.2
   Dimethylallyl diphosphate <=> Isopentenyl diphosphate  (intracellular)
   Genes: CE10_3328
   KEGG R01123

13. GPPSYN-RXN (MNXR55238_i), EC 2.5.1.1, 2.5.1.10, 2.5.1.29
   Dimethylallyl diphosphate + Isopentenyl diphosphate <=> Geranyl diphosphate + diphosphate(3-)  (intracellular)
   Genes: CE10_0388
   KEGG R01658

14. Geranyl-diphosphate:isopentenyl-diphosphate geranyltrans-transferase (MNXR55607_i), EC 2.5.1.1, 2.5.1.10, 2.5.1.29
   Geranyl diphosphate + Isopentenyl diphosphate <=> diphosphate(3-) + Farnesyl diphosphate  (intracellular)
   Genes: CE10_0388
   KEGG R02003

15. (2E,6E)-farnesyl-diphosphate:isopentenyl-diphosphate cistransferase (adding 8 isopentenyl units) (MNXR55990_i), EC 2.5.1.31
   Farnesyl diphosphate + 8 Isopentenyl diphosphate <=> 8 diphosphate(3-) + Undecaprenyl diphosphate  (intracellular)
   Genes: CE10_0176
   KEGG R06447

16. (2E,6E)-farnesyl-diphosphate:isopentenyl-diphosphate farnesyltranstransferase (adding 5 isopentenyl units) (MNXR55805_i), EC 2.5.1.90
   Farnesyl diphosphate + 5 Isopentenyl diphosphate <=> 5 diphosphate(3-) + all-trans-Octaprenyl diphosphate  (intracellular)
   Genes: CE10_3717
   KEGG R09248

Genes: CE10_2599, CE10_3272, CE10_0387, CE10_0175, CE10_3172, CE10_1384, CE10_3171, CE10_2945, CE10_0030, CE10_3328, CE10_0388, CE10_0176, CE10_3717